One subsystem of SRR9275068.asm1 (Gibbons-Lab/2021_microbiome_course_data), a genome-scale metabolic model of an organism or community that the file does not name: 41 reactions and 24 genes.
The model file names no subsystems; reactions are grouped by the subsystem or pathway that their identifiers have in BiGG, VMH, KEGG or MetaCyc, so a group may be only a fragment of its pathway.

1. 2-Acetolactate methylmutase
   (S)-2-Acetolactate -> 2-Oxo-3-hydroxyisovalerate  (cytosol)
   Genes: k141_12_19

2. (R)-2,3-Dihydroxy-3-methylbutanoate:NADP+ oxidoreductase
   (R)-2,3-Dihydroxy-3-methylbutanoate + Nicotinamide adenine dinucleotide phosphate <-> 2-Oxo-3-hydroxyisovalerate + H+ + Nicotinamide adenine dinucleotide phosphate - reduced  (cytosol)
   Genes: k141_12_19

3. 2 methylbutanal dehydrogenase acid forming
   2 methylbutyraldehyde + H2O + Nicotinamide adenine dinucleotide <-> 2 methyl butanoic acid + 2 H+ + Nicotinamide adenine dinucleotide - reduced  (cytosol)

4. Acetolactate synthase, EC 2.2.1.6
   (S)-2-Acetolactate + Thiamine diphosphate <-> Hydroxy ethyl Thiamin diphosphate + Pyruvate  (cytosol)
   Genes: k141_11_50

5. O3-Acetyl-L-serine acetate-lyase (adding hydrogen sulfide)
   O-Acetyl-L-serine + Reduced thioredoxin + Thiosulfate -> Acetate + L-Cysteine + Sulfite + Oxidized thioredoxin + H+  (cytosol)
   Genes: k141_39_199

6. Aspartate transaminase
   2-Oxoglutarate + L-Cysteine -> L-Glutamate + Mercaptopyruvate  (cytosol)
   Genes: k141_50_5

7. Aminopeptidase
   Ala L glu L + H2O <-> L-Alanine + L-Glutamate  (cytosol)
   Genes: k141_58_99

8. L-alanine dehydrogenase, EC 1.4.1.1
   L-Alanine + H2O + Nicotinamide adenine dinucleotide -> H+ + Nicotinamide adenine dinucleotide - reduced + Ammonium + Pyruvate  (cytosol)
   Genes: k141_53_78
   Rhea 18405, 18406; KEGG R00396; MetaNetX MNXR95687

9. Aminopeptidase
   Ala L asp L + H2O <-> L-Alanine + L-Aspartate  (cytosol)
   Genes: k141_58_99

10. Aminopeptidase
   H2O + H+ + Met L ala L C8H16N2O3S <-> L-Alanine + L-Methionine  (cytosol)
   Genes: k141_58_99

11. Aminopeptidase
   Gly asp L + H2O <-> L-Aspartate + Glycine  (cytosol)
   Genes: k141_58_99

12. Argininosuccinate synthase, reversible
   L-Aspartate + ATP + L-Citrulline -> AMP + N(omega)-(L-Arginino)succinate + Diphosphate + H+  (cytosol)
   Genes: k141_39_100

13. Aminopeptidase
   Gly asn L + H2O <-> L-Asparagine + Glycine  (cytosol)
   Genes: k141_58_99

14. Aminopeptidase
   Gly glu L + H2O <-> L-Glutamate + Glycine  (cytosol)
   Genes: k141_58_99

15. Ornithine transacetylase, EC 2.3.1.35
   N2-Acetyl-L-ornithine + L-Glutamate <-> N-Acetyl-L-glutamate + Ornithine  (cytosol)
   Genes: k141_39_105
   Rhea 15349, 15350; KEGG R02282; MetaNetX MNXR102221

16. Ornithine carbamoyltransferase
   Carbamoyl phosphate + Ornithine <-> L-Citrulline + H+ + Phosphate  (cytosol)
   Genes: k141_39_102

17. Aminopeptidase
   Gly pro L C7H12N2O3 + H2O -> Glycine + H+ + L-Proline  (cytosol)
   Genes: k141_58_99

18. Aminopeptidase
   H2O + Proline-histidine-glutamine tripeptide -> L-Glutamate + L-Histidine + L-Proline  (cytosol)
   Genes: k141_58_99

19. Aminopeptidase
   H2O + Serine-glutamine-glycine tripeptide -> L-Glutamate + Glycine + L-Serine  (cytosol)
   Genes: k141_58_99

20. Carbamoyl-phosphate synthase (glutamine-hydrolysing)
   2 ATP + L-Glutamine + H2O + Bicarbonate -> 2 ADP + Carbamoyl phosphate + L-Glutamate + 2 H+ + Phosphate  (cytosol)
   Genes: k141_56_34 and k141_56_35

21. Chorismate synthase
   5-O-(1-Carboxyvinyl)-3-phosphoshikimate -> Chorismate + Phosphate  (cytosol)
   Genes: k141_53_57

22. Cystathionine gamma-lyase
   O-Acetyl-L-serine + L-Homocysteine -> Acetate + L-Cystathionine + H+  (cytosol)
   Genes: k141_39_198

23. 3-dehydroquinate synthase
   2-Dehydro-3-deoxy-D-arabino-heptonate 7-phosphate -> 3-Dehydroquinate + Phosphate  (cytosol)
   Genes: k141_53_58

24. Homoserine kinase
   ATP + L-Homoserine -> ADP + O-Phospho-L-homoserine + H+  (cytosol)
   Genes: k141_50_19

25. 3-isopropylmalate dehydrogenase
   3-Carboxy-2-hydroxy-4-methylpentanoate + Nicotinamide adenine dinucleotide -> (2S)-2-isopropyl-3-oxosuccinate + H+ + Nicotinamide adenine dinucleotide - reduced  (cytosol)
   Genes: k141_33_50

26. (2S)-2-isopropyl-3-oxosuccinate decarboxylation (spontaneous)
   (2S)-2-isopropyl-3-oxosuccinate + H+ -> 4-Methyl-2-oxopentanoate + CO2  (cytosol)

27. L-Histidinol NAD oxidoreductase
   L-Histidinol + Nicotinamide adenine dinucleotide -> H+ + L-Histidinal + Nicotinamide adenine dinucleotide - reduced  (cytosol)
   Genes: k141_58_157

28. L-Histidinal NAD oxidoreductase
   H2O + L-Histidinal + Nicotinamide adenine dinucleotide -> 2 H+ + L-Histidine + Nicotinamide adenine dinucleotide - reduced  (cytosol)
   Genes: k141_58_157

29. 5-methyltetrahydropteroyltriglutamate methyltransferase
   S-Adenosyl-L-homocysteine + H+ + 5 Methyltetrahydropteroyltri L glutamate C25H36N8O12 <-> S-Adenosyl-L-methionine + Tetrahydropteroyltri L glutamate C24H34N8O12  (cytosol)
   Genes: k141_31_188

30. Pyridoxal-5-phosphate synthase
   Glyceraldehyde 3-phosphate + L-Glutamine + Alpha-D-Ribose 5-phosphate -> L-Glutamate + 3 H2O + H+ + Phosphate + Pyridoxal 5'-phosphate  (cytosol)
   Genes: k141_39_185 and k141_39_186
   MetaNetX MNXR103011

31. Pyridoxal-5-phosphate synthase
   Glyceraldehyde 3-phosphate + L-Glutamine + D-Ribulose 5-phosphate -> L-Glutamate + 3 H2O + H+ + Phosphate + Pyridoxal 5'-phosphate  (cytosol)
   Genes: k141_39_186

32. Phosphoribosyl-ATP pyrophosphatase
   H2O + 1-(5-Phosphoribosyl)-ATP -> Diphosphate + 1-(5-Phosphoribosyl)-AMP + H+  (cytosol)
   Genes: k141_31_52

33. 2 oxobutanoyl coa phosphotransacetylation
   2-Methylbutanoyl-CoA + Phosphate -> 2 methylbutanoyl p + Coenzyme A  (cytosol)
   Genes: k141_39_13

34. 2 methylbutanoyl p acyl kinase
   2 methylbutanoyl p + ADP -> 2 methyl butanoic acid + ATP  (cytosol)
   Genes: k141_39_14

35. Isovaleryl coa phosphotransacetylation
   Isovaleryl-CoA + Phosphate -> Coenzyme A + Isovaleryl phosphate  (cytosol)
   Genes: k141_39_13

36. Isovaleryl p acyl kinase
   ADP + Isovaleryl phosphate -> 3 methylbutanoic acid + ATP  (cytosol)
   Genes: k141_39_14

37. Isobutyryl phosphotransacetylase
   Isobutyryl-CoA + Phosphate -> Coenzyme A + Isobutyryl phosphate  (cytosol)
   Genes: k141_39_13

38. Isobutyryl p acyl kinase
   ADP + Isobutyryl phosphate -> 2 methylpropanoic acid + ATP  (cytosol)
   Genes: k141_39_14

39. 2 methylpropanoic acid transport H symport
   2 methylpropanoic acid [cytosol] + H+ [cytosol] <-> 2 methylpropanoic acid [extracellular space] + H+ [extracellular space]

40. Phospho-threonine phosphatase
   H2O + L-Threonine O-3-phosphate <-> Phosphate + L-Threonine  (cytosol)
   Genes: k141_13_96

41. Phenylpyruvate oxidation chemical
   O2 + Phenylpyruvate -> Benzaldehyde + H+ + Oxalate  (cytosol)

Genes: k141_12_19, k141_39_14, k141_11_50, k141_39_199, k141_53_78, k141_58_99, k141_39_100, k141_50_5, k141_56_34, k141_56_35, k141_53_57, k141_39_198, k141_53_58, k141_50_19, k141_33_50, k141_58_157, k141_31_188, k141_39_102, k141_39_105, k141_39_185, k141_39_186, k141_31_52, k141_39_13, k141_13_96

Subsystem: Amino Acid Metabolism